# Metabolic pathways - Sulfuriferula sp. AH1 (part 2 of 6)
KEGG pathway sulf01100
Organism: Sulfuriferula sp. AH1 (Prokaryotes > Bacteria > Betaproteobacteria > Sulfuriferula)
The steps and any description are KEGG's general ones. This genome's genes are matched to them by orthology.

Pimeloyl-ACP biosynthesis, BioC-BioH pathway, malonyl-ACP => pimeloyl-ACP (module M00572, complete in this genome)
Step 4: 3-Hydroxyglutaryl-[acp] methyl ester <=> Enoylglutaryl-[acp] methyl ester. 3-Hydroxyglutaryl-[acp] methyl ester <=> Enoylglutaryl-[acp] methyl ester + H2O (R10117, EC 4.2.1.59). Catalysed by 3-hydroxyacyl-[acyl-carrier-protein] dehydratase: CAP31_04610.
Step 5: Enoylglutaryl-[acp] methyl ester <=> Glutaryl-[acp] methyl ester. Enoylglutaryl-[acp] methyl ester + NADPH + H+ <=> Glutaryl-[acp] methyl ester + NADP+ (R10118, EC 1.3.1.10). Catalysed by enoyl-[acyl-carrier protein] reductase I: CAP31_08090.
Step 6: Glutaryl-[acp] methyl ester <=> 3-Ketopimeloyl-[acp] methyl ester. Glutaryl-[acp] methyl ester + Malonyl-[acyl-carrier protein] <=> 3-Ketopimeloyl-[acp] methyl ester + CO2 + Acyl-carrier protein (R10119, EC 2.3.1.179, 2.3.1.41). Catalysed by 3-oxoacyl-[acyl-carrier-protein] synthase I: CAP31_04795; 3-oxoacyl-[acyl-carrier-protein] synthase II: CAP31_07990.
Step 7: 3-Ketopimeloyl-[acp] methyl ester <=> 3-Hydroxypimeloyl-[acp] methyl ester. 3-Ketopimeloyl-[acp] methyl ester + NADPH + H+ <=> 3-Hydroxypimeloyl-[acp] methyl ester + NADP+ (R10120, EC 1.1.1.100). Catalysed by 3-oxoacyl-[acyl-carrier protein] reductase: CAP31_04780, CAP31_06660, fabG.
Step 8: 3-Hydroxypimeloyl-[acp] methyl ester <=> Enoylpimeloyl-[acp] methyl ester. 3-Hydroxypimeloyl-[acp] methyl ester <=> Enoylpimeloyl-[acp] methyl ester + H2O (R10121, EC 4.2.1.59). Catalysed by 3-hydroxyacyl-[acyl-carrier-protein] dehydratase: CAP31_04610.
Step 9: Enoylpimeloyl-[acp] methyl ester <=> Pimeloyl-[acyl-carrier protein] methyl ester. Enoylpimeloyl-[acp] methyl ester + NADPH + H+ <=> Pimeloyl-[acyl-carrier protein] methyl ester + NADP+ (R10122, EC 1.3.1.10). Catalysed by enoyl-[acyl-carrier protein] reductase I: CAP31_08090.
Step 10: Pimeloyl-[acyl-carrier protein] methyl ester <=> Pimeloyl-[acyl-carrier protein]. Pimeloyl-[acyl-carrier protein] methyl ester + H2O <=> Pimeloyl-[acyl-carrier protein] + Methanol (R09725, EC 3.1.1.85). Catalysed by pimeloyl-[acyl-carrier protein] methyl ester esterase: CAP31_01710.

Histidine biosynthesis, PRPP => histidine (module M00026, complete in this genome)
Step 1: 5-Phospho-alpha-D-ribose 1-diphosphate <=> 1-(5-Phospho-D-ribosyl)-ATP. 1-(5-Phospho-D-ribosyl)-ATP + Diphosphate <=> ATP + 5-Phospho-alpha-D-ribose 1-diphosphate (R01071, EC 2.4.2.17). Catalysed by ATP phosphoribosyltransferase: CAP31_07375; ATP phosphoribosyltransferase regulatory subunit: CAP31_05765.
Step 2: 1-(5-Phospho-D-ribosyl)-ATP <=> Phosphoribosyl-AMP. 1-(5-Phospho-D-ribosyl)-ATP + H2O <=> Phosphoribosyl-AMP + Diphosphate (R04035, EC 3.6.1.31). Catalysed by phosphoribosyl-ATP pyrophosphohydrolase: CAP31_05285.
Step 3: Phosphoribosyl-AMP <=> 5-(5-Phospho-D-ribosylaminoformimino)-1-(5-phosphoribosyl)-imidazole-4-carboxamide. Phosphoribosyl-AMP + H2O <=> 5-(5-Phospho-D-ribosylaminoformimino)-1-(5-phosphoribosyl)-imidazole-4-carboxamide (R04037, EC 3.5.4.19). Catalysed by phosphoribosyl-AMP cyclohydrolase: hisI (CAP31_05290).
Step 4: 5-(5-Phospho-D-ribosylaminoformimino)-1-(5-phosphoribosyl)-imidazole-4-carboxamide <=> N-(5'-Phospho-D-1'-ribulosylformimino)-5-amino-1-(5''-phospho-D-ribosyl)-4-imidazolecarboxamide (R04640, EC 5.3.1.16). Catalysed by phosphoribosylformimino-5-aminoimidazole carboxamide ribotide isomerase: CAP31_05300.
Step 5: N-(5'-Phospho-D-1'-ribulosylformimino)-5-amino-1-(5''-phospho-D-ribosyl)-4-imidazolecarboxamide <=> D-erythro-1-(Imidazol-4-yl)glycerol 3-phosphate. N-(5'-Phospho-D-1'-ribulosylformimino)-5-amino-1-(5''-phospho-D-ribosyl)-4-imidazolecarboxamide + L-Glutamine <=> D-erythro-1-(Imidazol-4-yl)glycerol 3-phosphate + 1-(5'-Phosphoribosyl)-5-amino-4-imidazolecarboxamide + L-Glutamate (R04558, EC 4.3.2.10). Catalysed by imidazole glycerol-phosphate synthase subunit HisF: CAP31_05295; imidazole glycerol-phosphate synthase subunit HisH: CAP31_05305.
Step 6: D-erythro-1-(Imidazol-4-yl)glycerol 3-phosphate <=> 3-(Imidazol-4-yl)-2-oxopropyl phosphate. D-erythro-1-(Imidazol-4-yl)glycerol 3-phosphate <=> 3-(Imidazol-4-yl)-2-oxopropyl phosphate + H2O (R03457, EC 4.2.1.19). Catalysed by imidazoleglycerol-phosphate dehydratase: CAP31_05310.
Step 7: 3-(Imidazol-4-yl)-2-oxopropyl phosphate <=> L-Histidinol phosphate. L-Histidinol phosphate + 2-Oxoglutarate <=> 3-(Imidazol-4-yl)-2-oxopropyl phosphate + L-Glutamate (R03243, EC 2.6.1.9). Catalysed by histidinol-phosphate aminotransferase: CAP31_05315, CAP31_09920.
Step 8: L-Histidinol phosphate <=> L-Histidinol. Reaction R03013. No gene is listed for this step.
Step 9: L-Histidinol <=> L-Histidinal. L-Histidinol + NAD+ <=> L-Histidinal + NADH + H+ (R03012, EC 1.1.1.23). Catalysed by histidinol dehydrogenase: CAP31_05320.
Step 10: L-Histidinal <=> L-Histidine. L-Histidinal + H2O + NAD+ <=> L-Histidine + NADH + H+ (R01163, EC 1.1.1.23). Catalysed by histidinol dehydrogenase: CAP31_05320.

Ubiquinone biosynthesis, prokaryotes, chorismate (+ polyprenyl-PP) => ubiquinol (module M00117, complete in this genome)
Step 1: Chorismate <=> 4-Hydroxybenzoate. 4-Hydroxybenzoate + Pyruvate <=> Chorismate (R01302, EC 4.1.3.40). Catalysed by chorismate lyase: CAP31_13470.
Step 2: 4-Hydroxybenzoate + all-trans-Polyprenyl diphosphate <=> 4-Hydroxy-3-polyprenylbenzoate. all-trans-Polyprenyl diphosphate + 4-Hydroxybenzoate <=> 4-Hydroxy-3-polyprenylbenzoate + Diphosphate (R05000, EC 2.5.1.39). Catalysed by 4-hydroxybenzoate polyprenyltransferase: CAP31_13465.
Step 3: 4-Hydroxy-3-polyprenylbenzoate <=> 2-Polyprenylphenol. 2-Polyprenylphenol + CO2 <=> 4-Hydroxy-3-polyprenylbenzoate (R04985, EC 4.1.1.98). Catalysed by 4-hydroxy-3-polyprenylbenzoate decarboxylase: CAP31_01485; flavin prenyltransferase: CAP31_13215.
Step 4: 2-Polyprenylphenol <=> 2-Polyprenyl-6-hydroxyphenol. 2-Polyprenylphenol + NADPH + H+ + Oxygen <=> 2-Polyprenyl-6-hydroxyphenol + NADP+ + H2O (R08768, EC 1.14.13.240). Catalysed by 2-polyprenylphenol 6-hydroxylase: CAP31_01995.
Step 5: 2-Polyprenyl-6-hydroxyphenol <=> 2-Polyprenyl-6-methoxyphenol. 2-Polyprenyl-6-hydroxyphenol + S-Adenosyl-L-methionine <=> 2-Polyprenyl-6-methoxyphenol + S-Adenosyl-L-homocysteine (R08769, EC 2.1.1.222). Catalysed by 2-polyprenyl-6-hydroxyphenyl methylase / 3-demethylubiquinone-9 3-methyltransferase: CAP31_05660.
Step 6: 2-Polyprenyl-6-methoxyphenol <=> 2-Methoxy-6-all-trans-polyprenyl-1,4-benzoquinol. 2-Polyprenyl-6-methoxyphenol + Oxygen <=> 2-Methoxy-6-all-trans-polyprenyl-1,4-benzoquinol + H2O (R12658, EC 1.14.13.-). Catalysed by 2-octaprenyl-6-methoxyphenol hydroxylase: CAP31_01990.
Step 7: 2-Methoxy-6-all-trans-polyprenyl-1,4-benzoquinol <=> 5-Methoxy-2-methyl-3-(all-trans-polyprenyl)benzene-1,4-diol. S-Adenosyl-L-methionine + 2-Methoxy-6-all-trans-polyprenyl-1,4-benzoquinol <=> S-Adenosyl-L-homocysteine + 5-Methoxy-2-methyl-3-(all-trans-polyprenyl)benzene-1,4-diol (R09737, EC 2.1.1.201). Catalysed by demethylmenaquinone methyltransferase / 2-methoxy-6-polyprenyl-1,4-benzoquinol methylase: CAP31_11720.
Step 8: 5-Methoxy-2-methyl-3-(all-trans-polyprenyl)benzene-1,4-diol <=> 3-Demethylubiquinol. 5-Methoxy-2-methyl-3-(all-trans-polyprenyl)benzene-1,4-diol + Reduced acceptor + Oxygen <=> 3-Demethylubiquinol + Acceptor + H2O (R12067, EC 1.14.99.60). Catalysed by 3-demethoxyubiquinol 3-hydroxylase: CAP31_13670.
Step 9: 3-Demethylubiquinol <=> Ubiquinol. S-Adenosyl-L-methionine + 3-Demethylubiquinol <=> S-Adenosyl-L-homocysteine + Ubiquinol (R12657, EC 2.1.1.64). Catalysed by 2-polyprenyl-6-hydroxyphenyl methylase / 3-demethylubiquinone-9 3-methyltransferase: CAP31_05660.

Deoxyribonucleotide biosynthesis, ADP/GDP/CDP/UDP => dATP/dGTP/dCTP/dUTP (module M00053, complete in this genome)
Step 1: ADP <=> dADP. dADP + Thioredoxin disulfide + H2O <=> Thioredoxin + ADP (R02017, EC 1.17.4.1). Catalysed by ribonucleoside-diphosphate reductase alpha chain: CAP31_09780; ribonucleoside-diphosphate reductase beta chain: CAP31_09775.
Step 2: dADP <=> dATP. ATP + dADP <=> ADP + dATP (R01137, EC 2.7.4.6). Catalysed by nucleoside-diphosphate kinase: CAP31_10185.
Step 3: New starting compound: GDP <=> dGDP. dGDP + Thioredoxin disulfide + H2O <=> GDP + Thioredoxin (R02019, EC 1.17.4.1). Catalysed by ribonucleoside-diphosphate reductase alpha chain: CAP31_09780; ribonucleoside-diphosphate reductase beta chain: CAP31_09775.
Step 4: dGDP <=> dGTP. ATP + dGDP <=> ADP + dGTP (R01857, EC 2.7.4.6). Catalysed by nucleoside-diphosphate kinase: CAP31_10185.
Step 5: New starting compound: CDP <=> dCDP. dCDP + Thioredoxin disulfide + H2O <=> Thioredoxin + CDP (R02024, EC 1.17.4.1). Catalysed by ribonucleoside-diphosphate reductase alpha chain: CAP31_09780; ribonucleoside-diphosphate reductase beta chain: CAP31_09775.
Step 6: dCDP <=> dCTP. ATP + dCDP <=> ADP + dCTP (R02326, EC 2.7.4.6). Catalysed by nucleoside-diphosphate kinase: CAP31_10185.
Step 7: New starting compound: UDP <=> dUDP. dUDP + Thioredoxin disulfide + H2O <=> Thioredoxin + UDP (R02018, EC 1.17.4.1). Catalysed by ribonucleoside-diphosphate reductase alpha chain: CAP31_09780; ribonucleoside-diphosphate reductase beta chain: CAP31_09775.
Step 8: dUDP <=> dUTP. ATP + dUDP <=> ADP + dUTP (R02331, EC 2.7.4.6). Catalysed by nucleoside-diphosphate kinase: CAP31_10185.

Shikimate pathway, phosphoenolpyruvate + erythrose-4P => chorismate (module M00022, complete in this genome)
Step 1: Phosphoenolpyruvate + D-Erythrose 4-phosphate <=> 2-Dehydro-3-deoxy-D-arabino-heptonate 7-phosphate. Phosphoenolpyruvate + D-Erythrose 4-phosphate + H2O <=> 2-Dehydro-3-deoxy-D-arabino-heptonate 7-phosphate + Orthophosphate (R01826, EC 2.5.1.54). Catalysed by 3-deoxy-7-phosphoheptulonate synthase: CAP31_09915.
Step 2: 2-Dehydro-3-deoxy-D-arabino-heptonate 7-phosphate <=> 3-Dehydroquinate. 2-Dehydro-3-deoxy-D-arabino-heptonate 7-phosphate <=> 3-Dehydroquinate + Orthophosphate (R03083, EC 4.2.3.4). Catalysed by shikimate kinase / 3-dehydroquinate synthase: CAP31_14030.
Step 3: 3-Dehydroquinate <=> 3-Dehydroshikimate. 3-Dehydroquinate <=> 3-Dehydroshikimate + H2O (R03084, EC 4.2.1.10). Catalysed by 3-dehydroquinate dehydratase II: CAP31_14375.
Step 4: 3-Dehydroshikimate <=> Shikimate. Shikimate + NADP+ <=> 3-Dehydroshikimate + NADPH + H+ (R02413, EC 1.1.1.25). Catalysed by shikimate dehydrogenase: CAP31_00315.
Step 5: Shikimate <=> Shikimate 3-phosphate. ATP + Shikimate <=> ADP + Shikimate 3-phosphate (R02412, EC 2.7.1.71). Catalysed by shikimate kinase: CAP31_02375; shikimate kinase / 3-dehydroquinate synthase: CAP31_14030.
Step 6: Shikimate 3-phosphate <=> 5-O-(1-Carboxyvinyl)-3-phosphoshikimate. Phosphoenolpyruvate + Shikimate 3-phosphate <=> Orthophosphate + 5-O-(1-Carboxyvinyl)-3-phosphoshikimate (R03460, EC 2.5.1.19). Catalysed by 3-phosphoshikimate 1-carboxyvinyltransferase: CAP31_06535.
Step 7: 5-O-(1-Carboxyvinyl)-3-phosphoshikimate <=> Chorismate. 5-O-(1-Carboxyvinyl)-3-phosphoshikimate <=> Chorismate + Orthophosphate (R01714, EC 4.2.3.5). Catalysed by chorismate synthase: CAP31_06335.

Citrate cycle, first carbon oxidation, oxaloacetate => 2-oxoglutarate (module M00010, complete in this genome)
Step 1: Oxaloacetate + Acetyl-CoA <=> Citrate. Citrate + CoA <=> Acetyl-CoA + H2O + Oxaloacetate (R00351, EC 2.3.3.1). Catalysed by citrate synthase: CAP31_05745.
Step 2: Citrate <=> Isocitrate. Citrate <=> cis-Aconitate + H2O (R01325, EC 4.2.1.3). Catalysed by aconitate hydratase: CAP31_05550. Then: Isocitrate <=> cis-Aconitate + H2O (R01900, EC 4.2.1.3). Catalysed by aconitate hydratase: CAP31_05550. Alternatively: Citrate <=> Isocitrate (R01324, EC 4.2.1.3). Catalysed by aconitate hydratase: CAP31_05550.
Step 3: Isocitrate <=> 2-Oxoglutarate. Isocitrate + NADP+ <=> Oxalosuccinate + NADPH + H+ (R01899, EC 1.1.1.42). Catalysed by isocitrate dehydrogenase: CAP31_10790. Then: Oxalosuccinate <=> 2-Oxoglutarate + CO2 (R00268, EC 1.1.1.42). Catalysed by isocitrate dehydrogenase: CAP31_10790. Alternatively: Isocitrate + NADP+ <=> 2-Oxoglutarate + CO2 + NADPH + H+ (R00267, EC 1.1.1.42). Catalysed by isocitrate dehydrogenase: CAP31_10790.

UDP-MurNAc biosynthesis, Fru-6P => UDP-MurNAc (module M00995, complete in this genome)
Step 1: D-Fructose 6-phosphate <=> D-Glucosamine 6-phosphate. L-Glutamine + D-Fructose 6-phosphate <=> L-Glutamate + D-Glucosamine 6-phosphate (R00768, EC 2.6.1.16). Catalysed by glutamine---fructose-6-phosphate transaminase (isomerizing): CAP31_14350.
Step 2: D-Glucosamine 6-phosphate <=> alpha-D-Glucosamine 1-phosphate. alpha-D-Glucosamine 1-phosphate <=> D-Glucosamine 6-phosphate (R02060, EC 5.4.2.10). Catalysed by phosphoglucosamine mutase: CAP31_02785.
Step 3: alpha-D-Glucosamine 1-phosphate <=> N-Acetyl-alpha-D-glucosamine 1-phosphate. Acetyl-CoA + alpha-D-Glucosamine 1-phosphate <=> CoA + N-Acetyl-alpha-D-glucosamine 1-phosphate (R05332, EC 2.3.1.157). Catalysed by bifunctional UDP-N-acetylglucosamine pyrophosphorylase / glucosamine-1-phosphate N-acetyltransferase: CAP31_14355.
Step 4: N-Acetyl-alpha-D-glucosamine 1-phosphate <=> UDP-N-acetyl-alpha-D-glucosamine. UTP + N-Acetyl-alpha-D-glucosamine 1-phosphate <=> Diphosphate + UDP-N-acetyl-alpha-D-glucosamine (R00416, EC 2.7.7.23). Catalysed by bifunctional UDP-N-acetylglucosamine pyrophosphorylase / glucosamine-1-phosphate N-acetyltransferase: CAP31_14355.
Step 5: UDP-N-acetyl-alpha-D-glucosamine <=> UDP-N-acetyl-3-(1-carboxyvinyl)-D-glucosamine. Phosphoenolpyruvate + UDP-N-acetyl-alpha-D-glucosamine <=> UDP-N-acetyl-3-(1-carboxyvinyl)-D-glucosamine + Orthophosphate (R00660, EC 2.5.1.7). Catalysed by UDP-N-acetylglucosamine 1-carboxyvinyltransferase: CAP31_07380.
Step 6: UDP-N-acetyl-3-(1-carboxyvinyl)-D-glucosamine <=> UDP-N-acetylmuramate. UDP-N-acetylmuramate + NAD+ <=> UDP-N-acetyl-3-(1-carboxyvinyl)-D-glucosamine + NADH + H+ (R03191, EC 1.3.1.98). Catalysed by UDP-N-acetylmuramate dehydrogenase: CAP31_02180. Alternatively: UDP-N-acetylmuramate + NADP+ <=> UDP-N-acetyl-3-(1-carboxyvinyl)-D-glucosamine + NADPH + H+ (R03192, EC 1.3.1.98). Catalysed by UDP-N-acetylmuramate dehydrogenase: CAP31_02180.

Tryptophan biosynthesis, chorismate => tryptophan (module M00023, complete in this genome)
Step 1: Chorismate <=> Anthranilate. Chorismate + Ammonia <=> Anthranilate + Pyruvate + H2O (R00985, EC 4.1.3.27). Catalysed by anthranilate synthase component I: CAP31_02065; anthranilate synthase component II: CAP31_02060. Alternatively: Chorismate + L-Glutamine <=> Anthranilate + Pyruvate + L-Glutamate (R00986, EC 4.1.3.27). Catalysed by anthranilate synthase component I: CAP31_02065; anthranilate synthase component II: CAP31_02060.
Step 2: Anthranilate <=> N-(5-Phospho-D-ribosyl)anthranilate. N-(5-Phospho-D-ribosyl)anthranilate + Diphosphate <=> Anthranilate + 5-Phospho-alpha-D-ribose 1-diphosphate (R01073, EC 2.4.2.18). Catalysed by anthranilate phosphoribosyltransferase: CAP31_02055.
Step 3: N-(5-Phospho-D-ribosyl)anthranilate <=> 1-(2-Carboxyphenylamino)-1-deoxy-D-ribulose 5-phosphate (R03509, EC 5.3.1.24). Catalysed by phosphoribosylanthranilate isomerase: CAP31_02970.
Step 4: 1-(2-Carboxyphenylamino)-1-deoxy-D-ribulose 5-phosphate <=> Indoleglycerol phosphate. 1-(2-Carboxyphenylamino)-1-deoxy-D-ribulose 5-phosphate <=> Indoleglycerol phosphate + CO2 + H2O (R03508, EC 4.1.1.48). Catalysed by indole-3-glycerol phosphate synthase: trpC (CAP31_02050).
Step 5: Indoleglycerol phosphate <=> L-Tryptophan. L-Serine + Indoleglycerol phosphate <=> L-Tryptophan + D-Glyceraldehyde 3-phosphate + H2O (R02722, EC 4.2.1.20). Catalysed by tryptophan synthase alpha chain: CAP31_02980; tryptophan synthase beta chain: CAP31_02975.

Glycolysis, core module involving three-carbon compounds (module M00002, complete in this genome)
Step 1: Glycerone phosphate <=> D-Glyceraldehyde 3-phosphate. Reaction R01015 (CAP31_02810), as in step 4 of module M00165.
Step 2: D-Glyceraldehyde 3-phosphate <=> 3-Phospho-D-glyceroyl phosphate. Reaction R01061 (CAP31_00925), as in step 3 of module M00165.
Step 3: 3-Phospho-D-glyceroyl phosphate <=> 3-Phospho-D-glycerate. Reaction R01512 (CAP31_00920), as in step 2 of module M00165.
Step 4: 3-Phospho-D-glycerate <=> 2-Phospho-D-glycerate. 2-Phospho-D-glycerate <=> 3-Phospho-D-glycerate (R01518, EC 5.4.2.12). Catalysed by 2,3-bisphosphoglycerate-independent phosphoglycerate mutase: CAP31_10985.
Step 5: 2-Phospho-D-glycerate <=> Phosphoenolpyruvate. 2-Phospho-D-glycerate <=> Phosphoenolpyruvate + H2O (R00658, EC 4.2.1.11). Catalysed by enolase 1/2/3: CAP31_11695.
Step 6: Phosphoenolpyruvate <=> Pyruvate. ATP + Pyruvate <=> ADP + Phosphoenolpyruvate (R00200, EC 2.7.1.40). Catalysed by pyruvate kinase: CAP31_00915, CAP31_09385.

Threonine biosynthesis, aspartate => homoserine => threonine (module M00018, complete in this genome)
Step 1: L-Aspartate <=> 4-Phospho-L-aspartate. Reaction R00480 (CAP31_08745), as in step 1 of module M00016.
Step 2: 4-Phospho-L-aspartate <=> L-Aspartate 4-semialdehyde. Reaction R02291 (CAP31_02945, CAP31_02950), as in step 2 of module M00016.
Step 3: L-Aspartate 4-semialdehyde <=> L-Homoserine. L-Homoserine + NAD+ <=> L-Aspartate 4-semialdehyde + NADH + H+ (R01773, EC 1.1.1.3). Catalysed by homoserine dehydrogenase: CAP31_03380. Alternatively: L-Homoserine + NADP+ <=> L-Aspartate 4-semialdehyde + NADPH + H+ (R01775, EC 1.1.1.3). Catalysed by homoserine dehydrogenase: CAP31_03380.
Step 4: L-Homoserine <=> O-Phospho-L-homoserine. ATP + L-Homoserine <=> ADP + O-Phospho-L-homoserine (R01771, EC 2.7.1.39). Catalysed by homoserine kinase type II: CAP31_11055.
Step 5: O-Phospho-L-homoserine <=> L-Threonine. O-Phospho-L-homoserine + H2O <=> L-Threonine + Orthophosphate (R01466, EC 4.2.3.1). Catalysed by threonine synthase: CAP31_03385.

Pyrimidine deoxyribonucleotide biosynthesis, UDP => dTTP (module M00938, complete in this genome)
Step 1: UDP <=> dUDP. Reaction R02018 (CAP31_09780, CAP31_09775), as in step 7 of module M00053.
Step 2: dUDP <=> dUTP. Reaction R02331 (CAP31_10185), as in step 8 of module M00053.
Step 3: dUTP <=> dUMP. dUTP + H2O <=> dUMP + Diphosphate (R02100, EC 3.6.1.23). Catalysed by dUTP diphosphatase: CAP31_01015.
Step 4: dUMP <=> dTMP. dUMP + 5,10-Methylenetetrahydrofolate <=> Dihydrofolate + dTMP (R02101, EC 2.1.1.45). Catalysed by thymidylate synthase: CAP31_07585.
Step 5: dTMP <=> dTDP. ATP + dTMP <=> ADP + dTDP (R02094, EC 2.7.4.9). Catalysed by dTMP kinase: CAP31_07970.
Step 6: dTDP <=> dTTP. ATP + dTDP <=> ADP + dTTP (R02093, EC 2.7.4.6). Catalysed by nucleoside-diphosphate kinase: CAP31_10185.

Ornithine biosynthesis, glutamate => ornithine (module M00028, complete in this genome)
Step 1: L-Glutamate <=> N-Acetyl-L-glutamate. Acetyl-CoA + L-Glutamate <=> CoA + N-Acetyl-L-glutamate (R00259, EC 2.3.1.1). Catalysed by glutamate N-acetyltransferase / amino-acid N-acetyltransferase: CAP31_12930; amino-acid N-acetyltransferase: CAP31_00950.
Step 2: N-Acetyl-L-glutamate <=> N-Acetyl-L-glutamate 5-phosphate. ATP + N-Acetyl-L-glutamate <=> ADP + N-Acetyl-L-glutamate 5-phosphate (R02649, EC 2.7.2.8). Catalysed by acetylglutamate kinase: CAP31_00990.
Step 3: N-Acetyl-L-glutamate 5-phosphate <=> N-Acetyl-L-glutamate 5-semialdehyde. N-Acetyl-L-glutamate 5-semialdehyde + Orthophosphate + NADP+ <=> N-Acetyl-L-glutamate 5-phosphate + NADPH + H+ (R03443, EC 1.2.1.38). Catalysed by N-acetyl-gamma-glutamyl-phosphate reductase: CAP31_13640.
Step 4: N-Acetyl-L-glutamate 5-semialdehyde <=> N-Acetylornithine. N-Acetylornithine + 2-Oxoglutarate <=> N-Acetyl-L-glutamate 5-semialdehyde + L-Glutamate (R02283, EC 2.6.1.11). Catalysed by acetylornithine/N-succinyldiaminopimelate aminotransferase: CAP31_03520.
Step 5: N-Acetylornithine <=> L-Ornithine. N-Acetylornithine + L-Glutamate <=> L-Ornithine + N-Acetyl-L-glutamate (R02282, EC 2.3.1.35). Catalysed by glutamate N-acetyltransferase / amino-acid N-acetyltransferase: CAP31_12930.

Guanine ribonucleotide biosynthesis, IMP => GDP,GTP (module M00050, complete in this genome)
Step 1: IMP <=> Xanthosine 5'-phosphate. IMP + NAD+ + H2O <=> Xanthosine 5'-phosphate + NADH + H+ (R01130, EC 1.1.1.205). Catalysed by IMP dehydrogenase: CAP31_06525.
Step 2: Xanthosine 5'-phosphate <=> GMP. ATP + Xanthosine 5'-phosphate + Ammonia <=> AMP + Diphosphate + GMP (R01230, EC 6.3.5.2). Catalysed by GMP synthase (glutamine-hydrolysing): CAP31_06530. Alternatively: ATP + Xanthosine 5'-phosphate + L-Glutamine + H2O <=> AMP + Diphosphate + GMP + L-Glutamate (R01231, EC 6.3.5.2). Catalysed by GMP synthase (glutamine-hydrolysing): CAP31_06530.
Step 3: GMP <=> GDP. ATP + GMP <=> ADP + GDP (R00332, EC 2.7.4.8). Catalysed by guanylate kinase: CAP31_13515.
Step 4: GDP <=> GTP. ATP + GDP <=> ADP + GTP (R00330, EC 2.7.4.6). Catalysed by nucleoside-diphosphate kinase: CAP31_10185.

Pyrimidine ribonucleotide biosynthesis, UMP => UDP/UTP,CDP/CTP (module M00052, complete in this genome)
Step 1: UMP <=> UDP. ATP + UMP <=> ADP + UDP (R00158, EC 2.7.4.22). Catalysed by uridylate kinase: CAP31_04565.
Step 2: UDP <=> UTP. ATP + UDP <=> ADP + UTP (R00156, EC 2.7.4.6). Catalysed by nucleoside-diphosphate kinase: CAP31_10185.
Step 3: UTP <=> CTP. ATP + UTP + Ammonia <=> ADP + Orthophosphate + CTP (R00571, EC 6.3.4.2). Catalysed by CTP synthase: pyrG (CAP31_11705). Alternatively: ATP + UTP + L-Glutamine + H2O <=> ADP + Orthophosphate + CTP + L-Glutamate (R00573, EC 6.3.4.2). Catalysed by CTP synthase: pyrG.
Step 4: CTP <=> CDP. ATP + CDP <=> ADP + CTP (R00570, EC 2.7.4.6). Catalysed by nucleoside-diphosphate kinase: CAP31_10185.

ADP-LDmanHep biosynthesis, sedoheptulose-7P => ADP-LDmanHep (module M00064, complete in this genome)
Step 1: Sedoheptulose 7-phosphate <=> D-glycero-beta-D-manno-Heptose 7-phosphate (R05645, EC 5.3.1.28). Catalysed by D-sedoheptulose 7-phosphate isomerase: CAP31_01470.
Step 2: D-glycero-beta-D-manno-Heptose 7-phosphate <=> D-glycero-beta-D-manno-Heptose 1,7-bisphosphate. ATP + D-glycero-beta-D-manno-Heptose 7-phosphate <=> ADP + D-glycero-beta-D-manno-Heptose 1,7-bisphosphate (R05646, EC 2.7.1.167). Catalysed by D-glycero-beta-D-manno-heptose-7-phosphate kinase: CAP31_06575.
Step 3: D-glycero-beta-D-manno-Heptose 1,7-bisphosphate <=> D-glycero-beta-D-manno-Heptose 1-phosphate. D-glycero-beta-D-manno-Heptose 1,7-bisphosphate + H2O <=> D-glycero-beta-D-manno-Heptose 1-phosphate + Orthophosphate (R05647, EC 3.1.3.82). Catalysed by D-glycero-D-manno-heptose 1,7-bisphosphate phosphatase: CAP31_06165, CAP31_12295.
Step 4: D-glycero-beta-D-manno-Heptose 1-phosphate <=> ADP-D-glycero-beta-D-manno-heptose. ATP + D-glycero-beta-D-manno-Heptose 1-phosphate <=> Diphosphate + ADP-D-glycero-beta-D-manno-heptose (R05644, EC 2.7.7.70). Catalysed by D-glycero-beta-D-manno-heptose 1-phosphate adenylyltransferase: CAP31_01480.
Step 5: ADP-D-glycero-beta-D-manno-heptose <=> ADP-L-glycero-beta-D-manno-heptose (R05176, EC 5.1.3.20). Catalysed by ADP-L-glycero-D-manno-heptose 6-epimerase: CAP31_07820.

NAD biosynthesis, aspartate => quinolinate => NAD (module M00115, complete in this genome)
Step 1: L-Aspartate <=> Iminoaspartate. L-Aspartate + Oxygen <=> Iminoaspartate + Hydrogen peroxide (R00481, EC 1.4.3.16). Catalysed by L-aspartate oxidase: CAP31_11085.
Step 2: Iminoaspartate <=> Quinolinate. Quinolinate + 2 H2O + Orthophosphate <=> Iminoaspartate + Glycerone phosphate (R04292, EC 2.5.1.72). Catalysed by quinolinate synthase: CAP31_01025.
Step 3: Quinolinate <=> Nicotinate D-ribonucleotide. Nicotinate D-ribonucleotide + Diphosphate + CO2 <=> Quinolinate + 5-Phospho-alpha-D-ribose 1-diphosphate (R03348, EC 2.4.2.19). Catalysed by nicotinate-nucleotide pyrophosphorylase (carboxylating): CAP31_09475.
Step 4: Nicotinate D-ribonucleotide <=> Deamino-NAD+. ATP + Nicotinate D-ribonucleotide <=> Diphosphate + Deamino-NAD+ (R03005, EC 2.7.7.18). Catalysed by nicotinate-nucleotide adenylyltransferase: CAP31_02475.
Step 5: Deamino-NAD+ <=> NAD+. ATP + Deamino-NAD+ + L-Glutamine + H2O <=> AMP + Diphosphate + NAD+ + L-Glutamate (R00257, EC 6.3.5.1). Catalysed by NAD+ synthase (glutamine-hydrolysing): CAP31_07560.

Biotin biosynthesis, pimeloyl-ACP/CoA => biotin (module M00123, complete in this genome)
Step 1: Pimeloyl-[acyl-carrier protein] <=> 8-Amino-7-oxononanoate. Pimeloyl-[acyl-carrier protein] + L-Alanine <=> 8-Amino-7-oxononanoate + Acyl-carrier protein + CO2 (R10124, EC 2.3.1.47). Catalysed by 8-amino-7-oxononanoate synthase: CAP31_01705.
Step 2: New starting compound: Pimeloyl-CoA <=> 8-Amino-7-oxononanoate. Pimeloyl-CoA + L-Alanine <=> 8-Amino-7-oxononanoate + CoA + CO2 (R03210, EC 2.3.1.47). Catalysed by 8-amino-7-oxononanoate synthase: CAP31_01705.
Step 3: 8-Amino-7-oxononanoate <=> 7,8-Diaminononanoate. S-Adenosyl-L-methionine + 8-Amino-7-oxononanoate <=> S-Adenosyl-4-methylthio-2-oxobutanoate + 7,8-Diaminononanoate (R03231, EC 2.6.1.62). Catalysed by adenosylmethionine---8-amino-7-oxononanoate aminotransferase: CAP31_01750.
Step 4: 7,8-Diaminononanoate <=> Dethiobiotin. ATP + 7,8-Diaminononanoate + CO2 <=> ADP + Orthophosphate + Dethiobiotin (R03182, EC 6.3.3.3). Catalysed by dethiobiotin synthetase: CAP31_01720.
Step 5: Dethiobiotin <=> Biotin. Dethiobiotin + Sulfur donor + 2 S-Adenosyl-L-methionine + 2 e- + 2 H+ <=> Biotin + 2 L-Methionine + 2 5'-Deoxyadenosine (R01078, EC 2.8.1.6). Catalysed by biotin synthase: CAP31_01700.

Trehalose biosynthesis, D-glucose-1P => trehalose (module M00565, complete in this genome)
Step 1: D-Glucose 1-phosphate <=> ADP-glucose. ATP + D-Glucose 1-phosphate <=> Diphosphate + ADP-glucose (R00948, EC 2.7.7.27). Catalysed by glucose-1-phosphate adenylyltransferase: CAP31_06110, CAP31_10295.
Step 2: ADP-glucose <=> Amylose. ADP-glucose + Amylose <=> ADP + Amylose (R02421, EC 2.4.1.21). Catalysed by starch synthase: CAP31_10275.
Step 3: Amylose <=> Starch (R02110, EC 2.4.1.18). Catalysed by 1,4-alpha-glucan branching enzyme: CAP31_10280.
Step 4: Starch <=> Maltodextrin. Starch + n H2O <=> (n+1) Maltodextrin (R11261, EC 3.2.1.68). Catalysed by isoamylase: CAP31_06115.
Step 5: Maltodextrin <=> 1-alpha-D-[(1->4)-alpha-D-Glucosyl](n-1)-alpha-D-glucopyranoside. Reaction R01824. No gene is listed for this step.
Step 6: 1-alpha-D-[(1->4)-alpha-D-Glucosyl](n-1)-alpha-D-glucopyranoside <=> alpha,alpha-Trehalose. 1-alpha-D-[(1->4)-alpha-D-Glucosyl](n-1)-alpha-D-glucopyranoside + H2O <=> alpha,alpha-Trehalose + Maltodextrin (R11256, EC 3.2.1.141). Catalysed by maltooligosyltrehalose trehalohydrolase: CAP31_06120.

Molybdenum cofactor biosynthesis, GTP => molybdenum cofactor (module M00880, complete in this genome)
Step 1: GTP <=> (8S)-3',8-Cyclo-7,8-dihydroguanosine 5'-triphosphate. GTP + S-Adenosyl-L-methionine + Reduced acceptor <=> (8S)-3',8-Cyclo-7,8-dihydroguanosine 5'-triphosphate + 5'-Deoxyadenosine + L-Methionine + Acceptor (R09394, EC 4.1.99.22). Catalysed by GTP 3',8-cyclase: CAP31_09085, CAP31_09530.
Step 2: (8S)-3',8-Cyclo-7,8-dihydroguanosine 5'-triphosphate <=> Precursor Z. (8S)-3',8-Cyclo-7,8-dihydroguanosine 5'-triphosphate + H2O <=> Precursor Z + Diphosphate (R11372, EC 4.6.1.17). Catalysed by cyclic pyranopterin monophosphate synthase: CAP31_09080, CAP31_12780.
Step 3: Precursor Z <=> Molybdopterin. Precursor Z + 2 Thiocarboxy-[sulfur-carrier protein] <=> Molybdopterin + 2 Sulfur-carrier protein (R09395, EC 2.8.1.12). Catalysed by molybdopterin synthase catalytic subunit: CAP31_09105, CAP31_10735.
Step 4: Molybdopterin <=> Adenylated molybdopterin. ATP + Molybdopterin <=> Diphosphate + Adenylated molybdopterin (R09726, EC 2.7.7.75). Catalysed by molybdopterin adenylyltransferase: CAP31_10455.
Step 5: Adenylated molybdopterin <=> Molybdoenzyme molybdenum cofactor. Adenylated molybdopterin + Molybdate <=> Molybdoenzyme molybdenum cofactor + AMP + H2O (R09735, EC 2.10.1.1). Catalysed by molybdopterin molybdotransferase: CAP31_09095, CAP31_10725.

GDP-D-Rha4N biosynthesis, Fru-6P => GDP-D-Rha4N (module M01006, complete in this genome)
Step 1: D-Fructose 6-phosphate <=> D-Mannose 6-phosphate. D-Mannose 6-phosphate <=> D-Fructose 6-phosphate (R00772, EC 5.3.1.8). Catalysed by mannose-1-phosphate guanylyltransferase / mannose-6-phosphate isomerase: CAP31_11810, CAP31_13025.
Step 2: D-Mannose 6-phosphate <=> D-Mannose 1-phosphate (R01818, EC 5.4.2.8). Catalysed by phosphomannomutase / phosphoglucomutase: CAP31_10450.
Step 3: D-Mannose 1-phosphate <=> GDP-mannose. GTP + D-Mannose 1-phosphate <=> Diphosphate + GDP-mannose (R00885, EC 2.7.7.13). Catalysed by mannose-1-phosphate guanylyltransferase / mannose-6-phosphate isomerase: CAP31_11810, CAP31_13025.
Step 4: GDP-mannose <=> GDP-4-dehydro-6-deoxy-D-mannose. GDP-mannose <=> GDP-4-dehydro-6-deoxy-D-mannose + H2O (R00888, EC 4.2.1.47). Catalysed by GDPmannose 4,6-dehydratase: CAP31_11790.
Step 5: GDP-4-dehydro-6-deoxy-D-mannose <=> GDP-4-amino-4,6-dideoxy-alpha-D-mannose. GDP-4-amino-4,6-dideoxy-alpha-D-mannose + 2-Oxoglutarate <=> GDP-4-dehydro-6-deoxy-D-mannose + L-Glutamate (R10460, EC 2.6.1.102). Catalysed by perosamine synthetase: CAP31_00090.

Adenine ribonucleotide biosynthesis, IMP => ADP,ATP (module M00049, complete in this genome)
Step 1: IMP <=> N6-(1,2-Dicarboxyethyl)-AMP. GTP + IMP + L-Aspartate <=> GDP + Orthophosphate + N6-(1,2-Dicarboxyethyl)-AMP (R01135, EC 6.3.4.4). Catalysed by adenylosuccinate synthase: CAP31_05760.
Step 2: N6-(1,2-Dicarboxyethyl)-AMP <=> AMP. N6-(1,2-Dicarboxyethyl)-AMP <=> Fumarate + AMP (R01083, EC 4.3.2.2). Catalysed by adenylosuccinate lyase: CAP31_10095.
Step 3: AMP <=> ADP. ATP + AMP <=> 2 ADP (R00127, EC 2.7.4.3). Catalysed by adenylate kinase: CAP31_10560.
Step 4: ADP <=> ATP. ATP + NDP <=> ADP + Nucleoside triphosphate (R00331, EC 2.7.4.6). Catalysed by nucleoside-diphosphate kinase: CAP31_10185.

CMP-KDO biosynthesis, ribulose-5P => CMP-KDO (module M00063, complete in this genome)
Step 1: D-Ribulose 5-phosphate <=> D-Arabinose 5-phosphate. D-Arabinose 5-phosphate <=> D-Ribulose 5-phosphate (R01530, EC 5.3.1.13). Catalysed by arabinose-5-phosphate isomerase: CAP31_13275.
Step 2: D-Arabinose 5-phosphate <=> 3-Deoxy-D-manno-octulosonate 8-phosphate. 3-Deoxy-D-manno-octulosonate 8-phosphate + Orthophosphate <=> Phosphoenolpyruvate + D-Arabinose 5-phosphate + H2O (R03254, EC 2.5.1.55). Catalysed by 2-dehydro-3-deoxyphosphooctonate aldolase (KDO 8-P synthase): CAP31_11700.
Step 3: 3-Deoxy-D-manno-octulosonate 8-phosphate <=> 3-Deoxy-D-manno-octulosonate. 3-Deoxy-D-manno-octulosonate 8-phosphate + H2O <=> 3-Deoxy-D-manno-octulosonate + Orthophosphate (R03350, EC 3.1.3.45). Catalysed by 3-deoxy-D-manno-octulosonate 8-phosphate phosphatase (KDO 8-P phosphatase): CAP31_13270.
Step 4: 3-Deoxy-D-manno-octulosonate <=> CMP-3-deoxy-D-manno-octulosonate. CTP + 3-Deoxy-D-manno-octulosonate <=> Diphosphate + CMP-3-deoxy-D-manno-octulosonate (R03351, EC 2.7.7.38). Catalysed by 3-deoxy-manno-octulosonate cytidylyltransferase (CMP-KDO synthetase): CAP31_10555.

Assimilatory sulfate reduction, sulfate => H2S (module M00176, complete in this genome)
Step 1: Sulfate <=> Adenylyl sulfate. ATP + Sulfate <=> Diphosphate + Adenylyl sulfate (R00529, EC 2.7.7.4). Catalysed by bifunctional enzyme CysN/CysC: CAP31_04450; sulfate adenylyltransferase subunit 1: CAP31_08865; sulfate adenylyltransferase subunit 2: CAP31_04445, CAP31_08870.
Step 2: Adenylyl sulfate <=> 3'-Phosphoadenylyl sulfate. ATP + Adenylyl sulfate <=> ADP + 3'-Phosphoadenylyl sulfate (R00509, EC 2.7.1.25). Catalysed by bifunctional enzyme CysN/CysC: CAP31_04450.
Step 3: 3'-Phosphoadenylyl sulfate <=> Sulfite. Thioredoxin + 3'-Phosphoadenylyl sulfate <=> Thioredoxin disulfide + Sulfite + Adenosine 3',5'-bisphosphate (R02021, EC 1.8.4.8). Catalysed by phosphoadenosine phosphosulfate reductase: CAP31_08875.
Step 4: Sulfite <=> Hydrogen sulfide. Hydrogen sulfide + 6 Oxidized ferredoxin + 3 H2O <=> Sulfite + 6 Reduced ferredoxin + 6 H+ (R00859, EC 1.8.7.1). Catalysed by sulfite reductase (ferredoxin): CAP31_08880.

Glycine cleavage system (module M00621, complete in this genome)
Step 1: Glycine + Lipoylprotein <=> [Protein]-S8-aminomethyldihydrolipoyllysine + CO2 (R03425, EC 1.4.4.2). Catalysed by glycine cleavage system P protein (glycine dehydrogenase) subunit 1: CAP31_14270; glycine cleavage system P protein (glycine dehydrogenase) subunit 2: CAP31_14265.
Step 2: [Protein]-S8-aminomethyldihydrolipoyllysine + Tetrahydrofolate <=> Dihydrolipoylprotein + 5,10-Methylenetetrahydrofolate + Ammonia (R04125, EC 2.1.2.10). Catalysed by glycine cleavage system T protein (aminomethyltransferase): CAP31_14280.
Step 3: Dihydrolipoylprotein <=> Lipoylprotein. Dihydrolipoylprotein + NAD+ <=> Lipoylprotein + NADH + H+ (R03815, EC 1.8.1.4). Catalysed by dihydrolipoyl dehydrogenase: CAP31_06315, CAP31_12995.
